Di-Inositol-Phosphate biosynthesis in Lacticaseibacillus rhamnosus GG
Subsystem of Lactobacillus_rhamnosus_GG_SEED_model (chan-csu/modelEcnLggExoMetabolomes), a genome-scale metabolic model of Lacticaseibacillus rhamnosus GG. It holds 3 reactions and 1 gene.

reaction | equation | compartment | EC | gene rule | PMID
myo-Inositol 1-phosphate phosphahydrolase | H2O + Inositol 1-phosphate -> Phosphate + L-Inositol | cytosol | 3.1.3.25 | LGG_RS06355 | -
myo-Inositol 4-phosphate phosphahydrolase | H2O + Inositol 4-phosphate -> Phosphate + L-Inositol | cytosol | 3.1.3.25 | LGG_RS06355 | -
1D-myo-Inositol 3-phosphate phosphahydrolase | H2O + Inositol 3-phosphate -> Phosphate + L-Inositol | cytosol | 3.1.3.25 | LGG_RS06355 | -